Citric acid cycle in Prevotella albensis DSM 11370
Subsystem of AGORA 1.03 Prevotella albensis DSM 11370, a genome-scale metabolic model of Prevotella albensis DSM 11370. It holds 17 reactions and 16 genes.

1. Aconitase, EC 4.2.1.3
   Citrate <-> Isocitrate  (cytosol)
   Genes: g.207235.CDS.1510 and unknown genes

2. aconitase (half-reaction B, Isocitrate hydro-lyase), EC 4.2.1.3
   cis-Aconitate + Water <-> Isocitrate  (cytosol)
   Genes: g.207235.CDS.1510 and unknown gene

3. aconitase (half-reaction A, Citrate hydro-lyase), EC 4.2.1.3
   Citrate <-> cis-Aconitate + Water  (cytosol)
   Genes: unknown gene and g.207235.CDS.1510

4. Oxaloacetate synthase, reversible
   Citrate + Coenzyme A + proton <-> Acetyl-CoA + Water + Oxaloacetate  (cytosol)
   Genes: g.207235.CDS.1942 or g.207235.CDS.1598

5. Malate Dehydrogenase, EC 1.1.1.299, 1.1.1.37
   (S)-malate(2-) + Nicotinamide adenine dinucleotide <-> proton + Nicotinamide adenine dinucleotide - reduced + Oxaloacetate  (cytosol)
   Genes: g.207235.CDS.1073 or g.207235.CDS.1073

6. ITP oxaloacetate carboxy lyase adding ITP phosphoenolpyruvate forming, irreversible
   ITP(3-) + Oxaloacetate -> carbon dioxide + IDP(3-) + Phosphoenolpyruvate  (cytosol)
   Genes: g.207235.CDS.1238

7. phosphoenolpyruvate carboxykinase
   ATP + Oxaloacetate <-> ADP + carbon dioxide + Phosphoenolpyruvate  (cytosol)
   Genes: g.207235.CDS.117

8. pyruvate carboxylase, EC 6.4.1.1
   ATP + Bicarbonate + pyruvate -> ADP + proton + Oxaloacetate + hydrogenphosphate  (cytosol)
   Genes: g.207235.CDS.636

9. succinate dehyrdogenase
   Flavin adenine dinucleotide reduced + Ubiquinone-8 <-> Flavin adenine dinucleotide oxidized + Ubiquinol-8  (cytosol)
   Genes: g.207235.CDS.112 and g.207235.CDS.114

10. fumarate reductase
   Fumarate + Menaquinol 8 -> Menaquinone 8 + Succinate  (cytosol)
   Genes: g.207235.CDS.112 or (g.207235.CDS.112 and g.207235.CDS.114)

11. succinate dehydrogenase, EC 1.3.5.1
   Flavin adenine dinucleotide oxidized + Succinate <-> Flavin adenine dinucleotide reduced + Fumarate  (cytosol)
   Genes: unknown gene and g.207235.CDS.112 and g.207235.CDS.114

12. fumarate reductase, EC 1.3.99.1
   2-Demethylmenaquinol 8 + Fumarate -> 2-Demethylmenaquinone 8 + Succinate  (cytosol)
   Genes: g.207235.CDS.112 or (g.207235.CDS.114 and g.207235.CDS.112)

13. succinate dehydrogenase (irreversible)
   Ubiquinone-8 + Succinate -> Fumarate + Ubiquinol-8  (cytosol)
   Genes: g.207235.CDS.112 or (g.207235.CDS.114 and g.207235.CDS.112)

14. fumarate reductase
   Fumarate + Ubiquinol-8 -> Ubiquinone-8 + Succinate  (cytosol)

15. succinyl-CoA synthetase (ADP-forming), EC 6.2.1.5
   ATP + Coenzyme A + Succinate <-> ADP + hydrogenphosphate + Succinyl-CoA  (cytosol)

16. 2-oxoglutarate synthase (rev)
   carbon dioxide + Reduced ferredoxin + Succinyl-CoA <-> 2-Oxoglutarate + Coenzyme A + Oxidized ferredoxin + proton  (cytosol)
   Genes: (g.207235.CDS.1064 or g.207235.CDS.725) or g.207235.CDS.1861 or (g.207235.CDS.561 or g.207235.CDS.1820) or g.207235.CDS.1184

17. Fumarase, EC 4.2.1.2
   Fumarate + Water <-> (S)-malate(2-)  (cytosol)
   Genes: g.207235.CDS.1996